One subsystem of P3_C4 (Mvgnu/glyclact), a genome-scale metabolic model of an organism or community that the file does not name: 14 reactions and 18 genes.
The model file names no subsystems; reactions are grouped by the subsystem or pathway that their identifiers have in BiGG, VMH, KEGG or MetaCyc, so a group may be only a fragment of its pathway.

- L-Alanine + Glyoxylate <-> Glycine + Pyruvate in the cytosol. Alanine glyoxylate aminotransferase  irreversible (EC 2.6.1.44), encoded by ACBEEBDG_03488.
- L-Serine + 5,6,7,8-Tetrahydrofolate <-> Glycine + H2O + 5,10-Methylenetetrahydrofolate in the cytosol. Glycine hydroxymethyltransferase, reversible (EC 2.1.2.1), encoded by ACBEEBDG_04100.
- Acetyl-CoA + Glycine <-> L-2-Amino-3-oxobutanoate + CoA in the cytosol. Glycine C-acetyltransferase (EC 2.3.1.29, 2.3.1.37), encoded by ACBEEBDG_04597.
- (S)-2-Hydroxyglutarate + NAD+ <-> 2-Oxoglutarate + H+ + NADH in the cytosol. (S)-alpha-hydroxyglutarate dehydrogenase (EC 1.1.1.272, 1.1.1.399), no gene assigned.
- NADP+ + D-Serine <-> 2-Aminomalonate semialdehyde + H+ + NADPH in the cytosol. D-serine dehydrogenase, no gene assigned.
- NADP+ + L-Serine <-> 2-Aminomalonate semialdehyde + H+ + NADPH in the cytosol. L-serine dehydrogenase (EC 1.1.1.276), encoded by ACBEEBDG_01315.
- ATP + (R)-Glycerate -> D-Glycerate 2-phosphate + ADP + H+ in the cytosol. Glycerate kinase (EC 2.7.1.165, 2.7.1.31), encoded by ACBEEBDG_06311.
- L-Aspartate 4-semialdehyde + H+ + NADH -> L-Homoserine + NAD+ in the cytosol. Homoserine dehydrogenase  NADH   irreversible (EC 1.1.1.3), encoded by ACBEEBDG_03326.
- 3-Phospho-D-glycerate + NAD+ -> 3-Phosphohydroxypyruvate + H+ + NADH in the cytosol. Phosphoglycerate dehydrogenase (EC 1.1.1.95), encoded by ACBEEBDG_01821.
- 3-Phosphohydroxypyruvate + L-Glutamate -> 2-Oxoglutarate + O-Phospho-L-serine in the cytosol. Phosphoserine transaminase (EC 2.6.1.52), encoded by ACBEEBDG_01822.
- H2O + O2 + Sarcosine -> Formaldehyde + Glycine + Hydrogen peroxide in the cytosol. Sarcosine oxidase (EC 1.5.3.1), encoded by ACBEEBDG_03791 or ACBEEBDG_05688 or ACBEEBDG_05888.
- D-Serine -> Ammonium + Pyruvate in the cytosol. D-serine deaminase (EC 4.3.1.18), encoded by ACBEEBDG_00517.
- L-Serine -> Ammonium + Pyruvate in the cytosol. L-serine deaminase (EC 4.3.1.15, 4.3.1.17, 4.3.1.19), encoded by ACBEEBDG_03430 or ACBEEBDG_03487 or (ACBEEBDG_01318 and ACBEEBDG_01319) or (ACBEEBDG_03429 and ACBEEBDG_03430).
- NAD+ + L-Threonine -> L-2-Amino-3-oxobutanoate + H+ + NADH in the cytosol. L-threonine dehydrogenase (EC 1.1.1.103), encoded by ACBEEBDG_04596.

Genes: ACBEEBDG_03488, ACBEEBDG_04100, ACBEEBDG_04597, ACBEEBDG_06311, ACBEEBDG_03326, ACBEEBDG_01315, ACBEEBDG_01821, ACBEEBDG_01822, ACBEEBDG_03791, ACBEEBDG_05688, ACBEEBDG_05888, ACBEEBDG_00517, ACBEEBDG_03430, ACBEEBDG_03487, ACBEEBDG_01318, ACBEEBDG_01319, ACBEEBDG_03429, ACBEEBDG_04596

Subsystem: Glycine and Serine Metabolism